One subsystem of AGORA2 Campylobacter jejuni subsp jejuni LMG 23211, a genome-scale metabolic model of Campylobacter jejuni subsp jejuni LMG 23211, version 2.01: 20 reactions and 24 genes.

1. succinate dehyrdogenase, EC 1.3.99.1
   Flavin adenine dinucleotide reduced + Ubiquinone-8 ⇌ Flavin adenine dinucleotide oxidized + Ubiquinol-8  (cytosol)
   Genes: CJE96_RS02005 and CJE96_RS02010

2. aconitase (half-reaction A, Citrate hydro-lyase), EC 4.2.1.3
   Citrate ⇌ cis-Aconitate + Water  (cytosol)
   Genes: CJE96_RS04050

3. aconitase (half-reaction B, Isocitrate hydro-lyase), EC 4.2.1.3
   cis-Aconitate + Water ⇌ Isocitrate  (cytosol)
   Genes: CJE96_RS04050

4. Isocitrate Dehydrogenase (NADP), EC 1.1.1.42
   Isocitrate + Nicotinamide adenine dinucleotide phosphate → 2-Oxoglutarate + Carbon dioxide + Nicotinamide adenine dinucleotide phosphate - reduced  (cytosol)
   Genes: 889238.3.286_10.peg or 889238.3.286_10.peg

5. 2-oxoglutarate synthase (rev), EC 1.2.7.3
   Carbon dioxide + Reduced ferredoxin + Succinyl-CoA ⇌ 2-Oxoglutarate + Coenzyme A + Oxidized ferredoxin + proton  (cytosol)
   Genes: 889238.3.279_17.peg or 889238.3.281_14.peg or 889238.3.282_16.peg

6. citrate synthase, EC 2.3.3.1, 2.3.3.16, 2.3.3.3
   Acetyl-CoA + Water + Oxaloacetate → Citrate + Coenzyme A + proton  (cytosol)

7. Oxaloacetate synthase, reversible, EC 2.3.3.1, 2.3.3.3, 4.1.3.7
   Citrate + Coenzyme A + proton ⇌ Acetyl-CoA + Water + Oxaloacetate  (cytosol)
   Genes: 889238.3.833.peg

8. Malate Dehydrogenase, EC 1.1.1.299, 1.1.1.37
   L-malate + Nicotinamide adenine dinucleotide ⇌ proton + Nicotinamide adenine dinucleotide - reduced + Oxaloacetate  (cytosol)
   Genes: 889238.3.285_38.peg

9. ITP oxaloacetate carboxy lyase adding ITP phosphoenolpyruvate forming, irreversible
   ITP(3-) + Oxaloacetate → Carbon dioxide + IDP(3-) + Phosphoenolpyruvate  (cytosol)
   Genes: CJE96_RS04115

10. phosphoenolpyruvate carboxykinase, EC 4.1.1.49
   ATP + Oxaloacetate → ADP + Carbon dioxide + Phosphoenolpyruvate  (cytosol)
   Genes: 889238.3.148_20.peg

11. fumarate reductase, EC 1.3.99.1
   Fumarate + Menaquinol 8 → Menaquinone 8 + Succinate  (cytosol)
   Genes: CJE96_RS02010 or (WP_002938179.1 and unknown genes or (CJE96_RS02010 and CJE96_RS02005)

12. Malate dehydrogenase (menaquinone 8 as acceptor), EC 1.1.5.4
   L-malate + Menaquinone 8 → Menaquinol 8 + Oxaloacetate  (cytosol)
   Genes: 889238.3.1309_40.peg

13. succinate dehydrogenase (irreversible) (menaquinone8)
   Menaquinone 8 + Succinate → Fumarate + Menaquinol 8  (cytosol)
   Genes: 889238.3.1194_28.peg or 889238.3.1195_27.peg or 889238.3.1196_27.peg or 889238.3.1197_27.peg or 889238.3.1199_27.peg

14. fumarate reductase, EC 1.3.99.1
   Fumarate + Ubiquinol-8 → Ubiquinone-8 + Succinate  (cytosol)

15. succinate dehydrogenase
   Flavin adenine dinucleotide oxidized + Succinate → Flavin adenine dinucleotide reduced + Fumarate  (cytosol)

16. Fumarase, EC 4.2.1.2
   Fumarate + Water ⇌ L-malate  (cytosol)
   Genes: 889238.3.591_36.peg or 889238.3.9_36.peg

17. (S)-Malate:FAD oxidoreductase, irreversible
   Flavin adenine dinucleotide oxidized + L-malate → Flavin adenine dinucleotide reduced + Oxaloacetate  (cytosol)
   Genes: CJE96_RS02090 or WP_002938166.1

18. Malate dehydrogenase (ubiquinone 8 as acceptor), EC 1.1.5.4
   L-malate + Ubiquinone-8 → Oxaloacetate + Ubiquinol-8  (cytosol)
   Genes: 889238.3.1309_40.peg

19. succinate dehydrogenase (irreversible), EC 1.3.5.2
   Ubiquinone-8 + Succinate → Fumarate + Ubiquinol-8  (cytosol)
   Genes: 889238.3.1194_28.peg or 889238.3.1195_27.peg or 889238.3.1196_27.peg or 889238.3.1197_27.peg or 889238.3.1199_27.peg

20. succinyl-CoA synthetase (ADP-forming), EC 6.2.1.5
   ATP + Coenzyme A + Succinate ⇌ ADP + hydrogenphosphate + Succinyl-CoA  (cytosol)
   Genes: 889238.3.283_20.peg or 889238.3.284_21.peg

Subsystem: Citric acid cycle